One subsystem of unknown_taxon_SEED_model (freiburgermsu/CommScores), a genome-scale metabolic model of an organism or community that the file does not name: 12 reactions and 8 genes.
The model file names no subsystems; reactions are grouped by the subsystem or pathway that their identifiers have in BiGG, VMH, KEGG or MetaCyc, so a group may be only a fragment of its pathway.

- FAD + H+ + Octanoyl-CoA <-> FADH2 + (2E)-Octenoyl-CoA in the cytosol. Octanoyl-CoA:oxygen 2-oxidoreductase (EC 1.3.3.6, 1.3.99.-, 1.3.99.13), encoded by PAg3_S12_assembly.RAST.CDS.4068 or PAg3_S12_assembly.RAST.CDS.3266.
- NAD + (S)-3-Hydroxybutyryl-CoA <-> NADH + H+ + Acetoacetyl-CoA in the cytosol. (S)-3-Hydroxybutanoyl-CoA:NAD+ oxidoreductase (EC 1.1.1.211, 1.1.1.35), encoded by (PAg3_S12_assembly.RAST.CDS.2370 or PAg3_S12_assembly.RAST.CDS.3578) or (PAg3_S12_assembly.RAST.CDS.2370 or PAg3_S12_assembly.RAST.CDS.3578).
- 2 Acetyl-CoA <-> CoA + Acetoacetyl-CoA in the cytosol. Acetyl-CoA:acetyl-CoA C-acetyltransferase (EC 2.3.1.9), encoded by PAg3_S12_assembly.RAST.CDS.2369 or PAg3_S12_assembly.RAST.CDS.2369_mRNA or PAg3_S12_assembly.RAST.CDS.3579 or PAg3_S12_assembly.RAST.CDS.3579_mRNA.
- FAD + H+ + Lauroyl-CoA <-> FADH2 + (2E)-Dodecenoyl-CoA in the cytosol. Lauroyl-CoA:(acceptor) 2,3-oxidoreductase (EC 1.3.3.6, 1.3.99.-, 1.3.99.13), encoded by PAg3_S12_assembly.RAST.CDS.4068.
- FAD + H+ + Decanoyl-CoA <-> FADH2 + (2E)-Decenoyl-CoA in the cytosol. Decanoyl-CoA:(acceptor) 2,3-oxidoreductase (EC 1.3.3.6, 1.3.99.-, 1.3.99.13), encoded by PAg3_S12_assembly.RAST.CDS.4068 or PAg3_S12_assembly.RAST.CDS.3266.
- FAD + H+ + Glutaryl-CoA -> CO2 + Crotonyl-CoA + FADH2 in the cytosol. Glutaryl-CoA:(acceptor) 2,3-oxidoreductase (decarboxylating) (EC 1.3.99.7), encoded by PAg3_S12_assembly.RAST.CDS.4068.
- Crotonyl-CoA + FADH2 -> FAD + H+ + Butyryl-CoA in the cytosol. Butanoyl-CoA:oxygen 2-oxidoreductase (EC 1.3.3.6, 1.3.8.1, 1.3.99.-), encoded by PAg3_S12_assembly.RAST.CDS.4068.
- FAD + H+ + Myristoyl-CoA <-> FADH2 + (2E)-Tetradecenoyl-CoA in the cytosol. Tetradecanoyl-CoA:(acceptor) 2,3-oxidoreductase (EC 1.3.3.6, 1.3.99.-, 1.3.99.13), encoded by PAg3_S12_assembly.RAST.CDS.4068 or PAg3_S12_assembly.RAST.CDS.3266.
- (S)-3-Hydroxybutyryl-CoA <-> (R)-3-Hydroxybutanoyl-CoA in the cytosol. (S)-3-Hydroxybutanoyl-CoA 3-epimerase (EC 5.1.2.3), encoded by PAg3_S12_assembly.RAST.CDS.2370 or PAg3_S12_assembly.RAST.CDS.3578.
- FAD + H+ + Palmitoyl-CoA <-> FADH2 + (2E)-Hexadecenoyl-CoA in the cytosol. Palmitoyl-CoA:oxygen 2-oxidoreductase (EC 1.3.3.6, 1.3.8.9, 1.3.99.-), encoded by PAg3_S12_assembly.RAST.CDS.4068 or PAg3_S12_assembly.RAST.CDS.3266.
- FAD + H+ + Hexanoyl-CoA <-> FADH2 + (2E)-Hexenoyl-CoA in the cytosol. Hexanoyl-CoA:(acceptor) 2,3-oxidoreductase (EC 1.3.3.6, 1.3.8.1, 1.3.99.-), encoded by PAg3_S12_assembly.RAST.CDS.4068 or PAg3_S12_assembly.RAST.CDS.3266.
- (S)-3-Hydroxybutyryl-CoA -> H2O + Crotonyl-CoA in the cytosol. (S)-3-Hydroxybutanoyl-CoA hydro-lyase (EC 4.2.1.-, 4.2.1.17, 4.2.1.55), encoded by PAg3_S12_assembly.RAST.CDS.2370 or PAg3_S12_assembly.RAST.CDS.3578.

Genes: PAg3_S12_assembly.RAST.CDS.4068, PAg3_S12_assembly.RAST.CDS.3266, PAg3_S12_assembly.RAST.CDS.2370, PAg3_S12_assembly.RAST.CDS.3578, PAg3_S12_assembly.RAST.CDS.2369, PAg3_S12_assembly.RAST.CDS.2369_mRNA, PAg3_S12_assembly.RAST.CDS.3579, PAg3_S12_assembly.RAST.CDS.3579_mRNA

Subsystem: Fatty Acid Degradation